One subsystem of Gut microbiome atlas model msp_0193, a genome-scale metabolic model of [Clostridium] scindens 1 (metagenomic species pangenome msp_0193): 7 reactions.
The model file names no subsystems; reactions are grouped by the subsystem or pathway that their identifiers have in BiGG, VMH, KEGG or MetaCyc, so a group may be only a fragment of its pathway.

1. acetaldehyde:NAD+ oxidoreductase (CoA-acetylating), EC 1.2.1.10
   NAD + CoA + Acetaldehyde -> NADH + Acetyl-CoA + H+  (cytosol)

2. L-Phenylalanine:2-oxoglutarate aminotransferase, EC 2.6.1.1, 2.6.1.1, 2.6.1.9, 2.6.1.5, 2.6.1.57, 2.6.1.58, 2.6.1.9
   2-Oxoglutarate + L-Phenylalanine <-> L-Glutamate + Phenylpyruvate  (cytosol)

3. N-Benzoylglycine amidohydrolase, EC 3.5.1.32
   H2O + Hippurate <-> Glycine + Benzoate  (cytosol)

4. S-Adenosyl-L-methionine:caffeoyl-CoA 3-O-methyltransferase, EC 2.1.1.104
   S-Adenosyl-L-methionine + Caffeoyl-CoA -> S-Adenosyl-homocysteine + H+ + Feruloyl-CoA  (cytosol)

5. Phenylpropanoate:NAD+ delta2-oxidoreductase, EC 1.3.1.31
   NADH + H+ + (E)-Cinnamate -> NAD + Phenylpropanoate  (cytosol)

6. Phenylacetaldehyde:NAD+ oxidoreductase, EC 1.2.1.39, 1.2.1.5
   NADH + H+ + PACT -> H2O + NAD + alpha-Tolualdehyde  (cytosol)

7. Phenylacetate:CoA ligase, EC 6.2.1.30
   ATP + CoA + PACT -> PPi + AMP + Phenylacetyl-CoA  (cytosol)

Subsystem: Phenylalanine metabolism